A KEGG organism pathway
Organism: Croceimicrobium hydrocarbonivorans (Prokaryotes > Bacteria > Bacteroidota > Croceimicrobium) (part 3 of 5)
Genes are placed on KEGG's reference pathway by orthology. The organism may not use every step.

## Reaction sequence 40 (genes listed for only part of it)
(5) 3-Oxo-5,6-dehydrosuberyl-CoA semialdehyde <=> 3-Oxo-5,6-dehydrosuberyl-CoA. 3-Oxo-5,6-dehydrosuberyl-CoA semialdehyde + NADP+ + H2O <=> 3-Oxo-5,6-dehydrosuberyl-CoA + NADPH + H+ (R09820, EC 1.2.1.91). Catalysed by oxepin-CoA hydrolase / 3-oxo-5,6-dehydrosuberyl-CoA semialdehyde dehydrogenase: paaZ.
(6) 3-Oxo-5,6-dehydrosuberyl-CoA <=> 5-Carboxy-2-pentenoyl-CoA. 3-Oxo-5,6-dehydrosuberyl-CoA + CoA <=> 5-Carboxy-2-pentenoyl-CoA + Acetyl-CoA (R09839, EC 2.3.1.223). Catalysed by 2-(1,2-epoxy-1,2-dihydrophenyl)acetyl-CoA isomerase: H4K34_08075.
(7) 5-Carboxy-2-pentenoyl-CoA <=> (3S)-3-Hydroxyadipyl-CoA. Reaction R06942. No gene is listed for this step.
(8) (3S)-3-Hydroxyadipyl-CoA <=> 3-Oxoadipyl-CoA. (3S)-3-Hydroxyadipyl-CoA + NAD+ <=> 3-Oxoadipyl-CoA + NADH + H+ (R06941, EC 1.1.1.157). Catalysed by 3-hydroxybutyryl-CoA dehydrogenase: H4K34_08070, H4K34_17305.
(9) 3-Oxoadipyl-CoA <=> Succinyl-CoA. Succinyl-CoA + Acetyl-CoA <=> CoA + 3-Oxoadipyl-CoA (R00829, EC 2.3.1.16). Catalysed by acetyl-CoA acyltransferase: H4K34_12815.

## Reaction sequence 41 (genes listed for only part of it)
(1) L-Tryptophan <=> L-Formylkynurenine. L-Tryptophan + Oxygen <=> L-Formylkynurenine (R00678, EC 1.13.11.11). Catalysed by tryptophan 2,3-dioxygenase: H4K34_06320.
(2) L-Formylkynurenine <=> L-Kynurenine. Reaction R01959. No gene is listed for this step.
(3) L-Kynurenine <=> 3-Hydroxy-L-kynurenine. L-Kynurenine + Oxygen + NADPH + H+ <=> 3-Hydroxy-L-kynurenine + NADP+ + H2O (R01960, EC 1.14.13.9). Catalysed by kynurenine 3-monooxygenase: H4K34_05485.
(4) 3-Hydroxy-L-kynurenine <=> 3-Hydroxyanthranilate. 3-Hydroxy-L-kynurenine + H2O <=> 3-Hydroxyanthranilate + L-Alanine (R02668, EC 3.7.1.3). Catalysed by kynureninase: kynU (H4K34_05490).
(5) 3-Hydroxyanthranilate <=> 2-Amino-3-carboxymuconate semialdehyde. 3-Hydroxyanthranilate + Oxygen <=> 2-Amino-3-carboxymuconate semialdehyde (R02665, EC 1.13.11.6). Catalysed by 3-hydroxyanthranilate 3,4-dioxygenase: H4K34_10335.
(6) 2-Amino-3-carboxymuconate semialdehyde <=> Quinolinate. Quinolinate + H2O <=> 2-Amino-3-carboxymuconate semialdehyde (R04293). Non-enzymatic.
(7) Quinolinate <=> Nicotinate D-ribonucleotide. Reaction R03348 (nadC), as in step 3 of reaction sequence 13.
(8) Nicotinate D-ribonucleotide <=> Deamino-NAD+. Reaction R03005 (H4K34_07540), as in step 4 of reaction sequence 13.
(9) Deamino-NAD+ <=> NAD+. Reaction R00189 (nadE), as in step 5 of reaction sequence 13.

## Reaction sequence 42
(1) L-Glutamine <=> Carbamoyl phosphate. 2 ATP + L-Glutamine + HCO3- + H2O <=> 2 ADP + Orthophosphate + L-Glutamate + Carbamoyl phosphate (R00575, EC 6.3.5.5). Catalysed by carbamoyl-phosphate synthase large subunit: carB (H4K34_02725); carbamoyl-phosphate synthase small subunit: carA (H4K34_13385).
(2) Carbamoyl phosphate <=> N-Carbamoyl-L-aspartate. Carbamoyl phosphate + L-Aspartate <=> Orthophosphate + N-Carbamoyl-L-aspartate (R01397, EC 2.1.3.2). Catalysed by aspartate carbamoyltransferase catalytic subunit: H4K34_15675.
(3) N-Carbamoyl-L-aspartate <=> (S)-Dihydroorotate. (S)-Dihydroorotate + H2O <=> N-Carbamoyl-L-aspartate (R01993, EC 3.5.2.3). Catalysed by dihydroorotase: H4K34_01175, H4K34_09985.
(4) (S)-Dihydroorotate <=> Orotate. (S)-Dihydroorotate + Quinone <=> Orotate + Hydroquinone (R01868, EC 1.3.5.2). Catalysed by dihydroorotate dehydrogenase: H4K34_00665.
(5) Orotate + 5-Phospho-alpha-D-ribose 1-diphosphate <=> Orotidine 5'-phosphate. Orotidine 5'-phosphate + Diphosphate <=> Orotate + 5-Phospho-alpha-D-ribose 1-diphosphate (R01870, EC 2.4.2.10). Catalysed by orotate phosphoribosyltransferase: H4K34_03575.
(6) Orotidine 5'-phosphate <=> UMP. Orotidine 5'-phosphate <=> UMP + CO2 (R00965, EC 4.1.1.23). Catalysed by orotidine-5'-phosphate decarboxylase: pyrF (H4K34_02810).

## Reaction sequence 43 (genes listed for only part of it)
(1) L-Tryptophan <=> L-Formylkynurenine. Reaction R00678 (H4K34_06320), as in step 1 of reaction sequence 41.
(2) L-Formylkynurenine <=> L-Kynurenine. Reaction R01959. No gene is listed for this step.
(3) L-Kynurenine <=> 3-Hydroxy-L-kynurenine. Reaction R01960 (H4K34_05485), as in step 3 of reaction sequence 41.
(4) 3-Hydroxy-L-kynurenine <=> 3-Hydroxyanthranilate. Reaction R02668 (kynU), as in step 4 of reaction sequence 41.
(5) 3-Hydroxyanthranilate <=> 2-Amino-3-carboxymuconate semialdehyde. Reaction R02665 (H4K34_10335), as in step 5 of reaction sequence 41.
(6) 2-Amino-3-carboxymuconate semialdehyde <=> 2-Aminomuconate semialdehyde. 2-Amino-3-carboxymuconate semialdehyde <=> 2-Aminomuconate semialdehyde + CO2 (R04323, EC 4.1.1.45). Catalysed by aminocarboxymuconate-semialdehyde decarboxylase: H4K34_07495.
(7) 2-Aminomuconate semialdehyde <=> 2-Aminomuconate. 2-Aminomuconate semialdehyde + NAD+ + H2O <=> 2-Aminomuconate + H+ + NADH (R03889, EC 1.2.1.32). Catalysed by aminomuconate-semialdehyde/2-hydroxymuconate-6-semialdehyde dehydrogenase: H4K34_09055.

## Reaction sequence 44 (genes listed for only part of it)
(1) L-Aspartate <=> 4-Phospho-L-aspartate. Reaction R00480 (H4K34_03940), as in step 1 of reaction sequence 38.
(2) 4-Phospho-L-aspartate <=> L-Aspartate 4-semialdehyde. Reaction R02291 (H4K34_08940), as in step 2 of reaction sequence 38.
(3) L-Aspartate 4-semialdehyde <=> L-Homoserine. L-Homoserine + NAD+ <=> L-Aspartate 4-semialdehyde + NADH + H+ (R01773, EC 1.1.1.3). Catalysed by homoserine dehydrogenase: H4K34_08005. Alternatively: L-Homoserine + NADP+ <=> L-Aspartate 4-semialdehyde + NADPH + H+ (R01775, EC 1.1.1.3). Catalysed by homoserine dehydrogenase: H4K34_08005.
(4) L-Homoserine <=> O-Succinyl-L-homoserine. Reaction R01777. No gene is listed for this step.
(5) O-Succinyl-L-homoserine <=> L-Cystathionine. Reaction R03260. No gene is listed for this step.
(6) From the product of step 3: L-Homoserine <=> O-Phospho-L-homoserine. Reaction R01771. No gene is listed for this step.
(7) O-Phospho-L-homoserine <=> L-Cystathionine. Reaction R13363. No gene is listed for this step.
(8) L-Cystathionine <=> L-Homocysteine. L-Cystathionine + H2O <=> L-Homocysteine + Ammonia + Pyruvate (R01286, EC 4.4.1.13). Catalysed by cysteine-S-conjugate beta-lyase: H4K34_08000.
(9) L-Homocysteine <=> L-Methionine. 5-Methyltetrahydrofolate + L-Homocysteine <=> Tetrahydrofolate + L-Methionine (R00946, EC 2.1.1.13). Catalysed by 5-methyltetrahydrofolate--homocysteine methyltransferase: H4K34_13510, metH (H4K34_13515).

## Reaction sequence 45 (genes listed for only part of it)
(1) Acetyl-CoA <=> Acetoacetyl-CoA. 2 Acetyl-CoA <=> CoA + Acetoacetyl-CoA (R00238, EC 2.3.1.16, 2.3.1.9). Catalysed by acetyl-CoA C-acetyltransferase: H4K34_01330; acetyl-CoA acyltransferase: H4K34_12815.
(2) Acetoacetyl-CoA + Acetyl-CoA <=> (S)-3-Hydroxy-3-methylglutaryl-CoA. (S)-3-Hydroxy-3-methylglutaryl-CoA + CoA <=> Acetyl-CoA + H2O + Acetoacetyl-CoA (R01978, EC 2.3.3.10). Catalysed by hydroxymethylglutaryl-CoA synthase: H4K34_10110.
(3) (S)-3-Hydroxy-3-methylglutaryl-CoA <=> (R)-Mevalonate. (R)-Mevalonate + CoA + 2 NADP+ <=> (S)-3-Hydroxy-3-methylglutaryl-CoA + 2 NADPH + 2 H+ (R02082, EC 1.1.1.34). Catalysed by hydroxymethylglutaryl-CoA reductase (NADPH): H4K34_00225.
(4) (R)-Mevalonate <=> (R)-5-Phosphomevalonate. ATP + (R)-Mevalonate <=> ADP + (R)-5-Phosphomevalonate (R02245, EC 2.7.1.36). Catalysed by mevalonate kinase: H4K34_10915.
(5) (R)-5-Phosphomevalonate <=> (R)-5-Diphosphomevalonate. Reaction R03245. No gene is listed for this step.
(6) (R)-5-Diphosphomevalonate <=> Isopentenyl diphosphate. ATP + (R)-5-Diphosphomevalonate <=> ADP + Orthophosphate + Isopentenyl diphosphate + CO2 (R01121, EC 4.1.1.33). Catalysed by diphosphomevalonate decarboxylase: H4K34_10920.
(7) Isopentenyl diphosphate <=> Dimethylallyl diphosphate (R01123, EC 5.3.3.2). Catalysed by isopentenyl-diphosphate Delta-isomerase: idi (H4K34_01075).

## Reaction sequence 46 (genes listed for only part of it)
(1) Malonyl-[acyl-carrier protein] <=> Malonyl-[acp] methyl ester. Reaction R09543. No gene is listed for this step.
(2) Malonyl-[acp] methyl ester <=> 3-Ketoglutaryl-[acp] methyl ester. Malonyl-[acp] methyl ester + Malonyl-[acyl-carrier protein] <=> 3-Ketoglutaryl-[acp] methyl ester + CO2 + Acyl-carrier protein (R10115, EC 2.3.1.179). Catalysed by 3-oxoacyl-[acyl-carrier-protein] synthase II: fabF.
(3) 3-Ketoglutaryl-[acp] methyl ester <=> 3-Hydroxyglutaryl-[acp] methyl ester. 3-Ketoglutaryl-[acp] methyl ester + NADPH + H+ <=> 3-Hydroxyglutaryl-[acp] methyl ester + NADP+ (R10116, EC 1.1.1.100). Catalysed by 3-oxoacyl-[acyl-carrier protein] reductase: H4K34_06710, H4K34_09050, fabG.
(4) 3-Hydroxyglutaryl-[acp] methyl ester <=> Enoylglutaryl-[acp] methyl ester. Reaction R10117. No gene is listed for this step.
(5) Enoylglutaryl-[acp] methyl ester <=> Glutaryl-[acp] methyl ester. Enoylglutaryl-[acp] methyl ester + NADPH + H+ <=> Glutaryl-[acp] methyl ester + NADP+ (R10118, EC 1.3.1.10). Catalysed by enoyl-[acyl-carrier protein] reductase I: H4K34_00530.
(6) Glutaryl-[acp] methyl ester <=> 3-Ketopimeloyl-[acp] methyl ester. Glutaryl-[acp] methyl ester + Malonyl-[acyl-carrier protein] <=> 3-Ketopimeloyl-[acp] methyl ester + CO2 + Acyl-carrier protein (R10119, EC 2.3.1.179). Catalysed by 3-oxoacyl-[acyl-carrier-protein] synthase II: fabF.
(7) 3-Ketopimeloyl-[acp] methyl ester <=> 3-Hydroxypimeloyl-[acp] methyl ester. 3-Ketopimeloyl-[acp] methyl ester + NADPH + H+ <=> 3-Hydroxypimeloyl-[acp] methyl ester + NADP+ (R10120, EC 1.1.1.100). Catalysed by 3-oxoacyl-[acyl-carrier protein] reductase: H4K34_06710, H4K34_09050, fabG.
(8) 3-Hydroxypimeloyl-[acp] methyl ester <=> Enoylpimeloyl-[acp] methyl ester. Reaction R10121. No gene is listed for this step.
(9) Enoylpimeloyl-[acp] methyl ester <=> Pimeloyl-[acyl-carrier protein] methyl ester. Enoylpimeloyl-[acp] methyl ester + NADPH + H+ <=> Pimeloyl-[acyl-carrier protein] methyl ester + NADP+ (R10122, EC 1.3.1.10). Catalysed by enoyl-[acyl-carrier protein] reductase I: H4K34_00530.
(10) Pimeloyl-[acyl-carrier protein] methyl ester <=> Pimeloyl-[acyl-carrier protein]. Reaction R09725. No gene is listed for this step.

## Reaction sequence 47 (genes listed for only part of it)
(1) GTP <=> Formamidopyrimidine nucleoside triphosphate. Reaction R00428 (folE), as in step 1 of reaction sequence 3.
(2) Formamidopyrimidine nucleoside triphosphate <=> 2,5-Diaminopyrimidine nucleoside triphosphate. Reaction R05046 (folE), as in step 2 of reaction sequence 3.
(3) 2,5-Diaminopyrimidine nucleoside triphosphate <=> 2,5-Diamino-6-(5'-triphosphoryl-3',4'-trihydroxy-2'-oxopentyl)-amino-4-oxopyrimidine. Reaction R05048 (folE), as in step 3 of reaction sequence 3.
(4) 2,5-Diamino-6-(5'-triphosphoryl-3',4'-trihydroxy-2'-oxopentyl)-amino-4-oxopyrimidine <=> 7,8-Dihydroneopterin 3'-triphosphate. Reaction R04639 (folE), as in step 4 of reaction sequence 3.
(5) 7,8-Dihydroneopterin 3'-triphosphate <=> 6-Carboxy-5,6,7,8-tetrahydropterin. 7,8-Dihydroneopterin 3'-triphosphate + H2O <=> 6-Carboxy-5,6,7,8-tetrahydropterin + Acetaldehyde + Triphosphate (R09959, EC 4.1.2.50). Catalysed by 6-pyruvoyltetrahydropterin/6-carboxytetrahydropterin synthase: H4K34_01070, H4K34_05305, H4K34_10935.
(6) 6-Carboxy-5,6,7,8-tetrahydropterin <=> 7-Carboxy-7-carbaguanine. 6-Carboxy-5,6,7,8-tetrahydropterin <=> 7-Carboxy-7-carbaguanine + Ammonia (R10002, EC 4.3.99.3). Catalysed by 7-carboxy-7-deazaguanine synthase: H4K34_15560.
(7) 7-Carboxy-7-carbaguanine <=> 7-Cyano-7-carbaguanine. Reaction R09978. No gene is listed for this step.
(8) 7-Cyano-7-carbaguanine <=> 7-Aminomethyl-7-carbaguanine. Reaction R07605. No gene is listed for this step.

## Reaction sequence 48 (genes listed for only part of it)
(1) Phosphoenolpyruvate + D-Erythrose 4-phosphate <=> 2-Dehydro-3-deoxy-D-arabino-heptonate 7-phosphate. Reaction R01826. No gene is listed for this step.
(2) 2-Dehydro-3-deoxy-D-arabino-heptonate 7-phosphate <=> 3-Dehydroquinate. 2-Dehydro-3-deoxy-D-arabino-heptonate 7-phosphate <=> 3-Dehydroquinate + Orthophosphate (R03083, EC 4.2.3.4). Catalysed by 3-dehydroquinate synthase: aroB (H4K34_05610).
(3) 3-Dehydroquinate <=> 3-Dehydroshikimate. 3-Dehydroquinate <=> 3-Dehydroshikimate + H2O (R03084, EC 4.2.1.10). Catalysed by 3-dehydroquinate dehydratase II: aroQ (H4K34_14610).
(4) 3-Dehydroshikimate <=> Shikimate. Reaction R02413. No gene is listed for this step.
(5) Shikimate <=> Shikimate 3-phosphate. ATP + Shikimate <=> ADP + Shikimate 3-phosphate (R02412, EC 2.7.1.71). Catalysed by shikimate kinase: H4K34_17140.
(6) Shikimate 3-phosphate <=> 5-O-(1-Carboxyvinyl)-3-phosphoshikimate. Phosphoenolpyruvate + Shikimate 3-phosphate <=> Orthophosphate + 5-O-(1-Carboxyvinyl)-3-phosphoshikimate (R03460, EC 2.5.1.19). Catalysed by 3-phosphoshikimate 1-carboxyvinyltransferase: H4K34_05605.
(7) 5-O-(1-Carboxyvinyl)-3-phosphoshikimate <=> Chorismate. 5-O-(1-Carboxyvinyl)-3-phosphoshikimate <=> Chorismate + Orthophosphate (R01714, EC 4.2.3.5). Catalysed by chorismate synthase: aroC (H4K34_00495).

## Reaction sequence 49 (genes listed for only part of it)
(1) UDP <=> dUDP. Reaction R02018 (H4K34_05225, H4K34_10370, H4K34_10365), as in step 7 of reaction sequence 7.
(2) dUDP <=> dUTP. Reaction R02331 (H4K34_14210), as in step 8 of reaction sequence 7.
(3) dUTP <=> dUMP. dUTP + H2O <=> dUMP + Diphosphate (R02100, EC 3.6.1.23). Catalysed by dUTP diphosphatase: dut (H4K34_08710).
(4) dUMP <=> dTMP. dUMP + 5,10-Methylenetetrahydrofolate <=> Dihydrofolate + dTMP (R02101, EC 2.1.1.45). Catalysed by thymidylate synthase: thyA (H4K34_11820).
(5) dTMP <=> dTDP. Reaction R02094. No gene is listed for this step.
(6) dTDP <=> dTTP. ATP + dTDP <=> ADP + dTTP (R02093, EC 2.7.4.6). Catalysed by nucleoside-diphosphate kinase: H4K34_14210.

## Reaction sequence 50 (genes listed for only part of it)
(1) L-Tyrosine <=> 3-(4-Hydroxyphenyl)pyruvate. L-Tyrosine + 2-Oxoglutarate <=> 3-(4-Hydroxyphenyl)pyruvate + L-Glutamate (R00734, EC 2.6.1.1). Catalysed by aspartate aminotransferase: H4K34_03145, H4K34_15085.
(2) 3-(4-Hydroxyphenyl)pyruvate <=> Homogentisate. 3-(4-Hydroxyphenyl)pyruvate + Oxygen <=> Homogentisate + CO2 (R02521, EC 1.13.11.27). Catalysed by 4-hydroxyphenylpyruvate dioxygenase: hppD (H4K34_06425).
(3) Homogentisate <=> 4-Maleylacetoacetate. Homogentisate + Oxygen <=> 4-Maleylacetoacetate (R02519, EC 1.13.11.5). Catalysed by homogentisate 1,2-dioxygenase: H4K34_06420.
(4) 4-Maleylacetoacetate <=> 4-Fumarylacetoacetate. Reaction R03181. No gene is listed for this step.
(5) 4-Fumarylacetoacetate <=> Acetoacetate + Fumarate. Acetoacetate + Fumarate <=> 4-Fumarylacetoacetate + H2O (R01364, EC 3.7.1.2). Catalysed by fumarylacetoacetase: fahA (H4K34_00035).

## Reaction sequence 51 (genes listed for only part of it)
(1) L-Valine <=> 3-Methyl-2-oxobutanoic acid. L-Valine + 2-Oxoglutarate <=> 3-Methyl-2-oxobutanoic acid + L-Glutamate (R01214, EC 2.6.1.42). Catalysed by branched-chain amino acid aminotransferase: H4K34_13490, H4K34_13810, H4K34_16930.
(2) 3-Methyl-2-oxobutanoic acid <=> 2-Dehydropantoate. 5,10-Methylenetetrahydrofolate + 3-Methyl-2-oxobutanoic acid + H2O <=> Tetrahydrofolate + 2-Dehydropantoate (R01226, EC 2.1.2.11). Catalysed by 3-methyl-2-oxobutanoate hydroxymethyltransferase: panB (H4K34_02070).
(3) 2-Dehydropantoate <=> (R)-Pantoate. Reaction R02472. No gene is listed for this step.
(4) New starting compound: L-Aspartate <=> beta-Alanine. L-Aspartate <=> beta-Alanine + CO2 (R00489, EC 4.1.1.11). Catalysed by aspartate 1-decarboxylase: H4K34_09635; tyrosine decarboxylase / aspartate 1-decarboxylase: H4K34_00630.
(5) (R)-Pantoate + beta-Alanine <=> Pantothenate. ATP + (R)-Pantoate + beta-Alanine <=> AMP + Diphosphate + Pantothenate (R02473, EC 6.3.2.1). Catalysed by pantoate--beta-alanine ligase: H4K34_09630.

## Reaction sequence 52 (genes listed for only part of it)
(1) D-Fructose 6-phosphate <=> D-Glucosamine 6-phosphate. L-Glutamine + D-Fructose 6-phosphate <=> L-Glutamate + D-Glucosamine 6-phosphate (R00768, EC 2.6.1.16). Catalysed by glutamine---fructose-6-phosphate transaminase (isomerizing): glmS (H4K34_09615).
(2) D-Glucosamine 6-phosphate <=> alpha-D-Glucosamine 1-phosphate. Reaction R02060. No gene is listed for this step.
(3) alpha-D-Glucosamine 1-phosphate <=> N-Acetyl-alpha-D-glucosamine 1-phosphate. Reaction R05332. No gene is listed for this step.
(4) N-Acetyl-alpha-D-glucosamine 1-phosphate <=> UDP-N-acetyl-alpha-D-glucosamine. Reaction R00416. No gene is listed for this step.
(5) UDP-N-acetyl-alpha-D-glucosamine <=> UDP-N-acetyl-3-(1-carboxyvinyl)-D-glucosamine. Phosphoenolpyruvate + UDP-N-acetyl-alpha-D-glucosamine <=> UDP-N-acetyl-3-(1-carboxyvinyl)-D-glucosamine + Orthophosphate (R00660, EC 2.5.1.7). Catalysed by UDP-N-acetylglucosamine 1-carboxyvinyltransferase: murA (H4K34_13195).
(6) UDP-N-acetyl-3-(1-carboxyvinyl)-D-glucosamine <=> UDP-N-acetylmuramate. UDP-N-acetylmuramate + NAD+ <=> UDP-N-acetyl-3-(1-carboxyvinyl)-D-glucosamine + NADH + H+ (R03191, EC 1.3.1.98). Catalysed by UDP-N-acetylmuramate dehydrogenase: murB (H4K34_15090). Alternatively: UDP-N-acetylmuramate + NADP+ <=> UDP-N-acetyl-3-(1-carboxyvinyl)-D-glucosamine + NADPH + H+ (R03192, EC 1.3.1.98). Catalysed by UDP-N-acetylmuramate dehydrogenase: murB.

## Reaction sequence 53 (genes listed for only part of it)
(1) L-Arginine <=> Agmatine. L-Arginine <=> Agmatine + CO2 (R00566, EC 4.1.1.19). Catalysed by arginine decarboxylase: H4K34_05565.
(2) Agmatine <=> Putrescine. Reaction R01157. No gene is listed for this step.
(3) New starting compound: S-Adenosyl-L-methionine <=> S-Adenosylmethioninamine. S-Adenosyl-L-methionine + H+ <=> S-Adenosylmethioninamine + CO2 (R00178, EC 4.1.1.50). Catalysed by S-adenosylmethionine decarboxylase: H4K34_05135.
(4) S-Adenosylmethioninamine + Putrescine <=> Spermidine. S-Adenosylmethioninamine + Putrescine <=> 5'-Methylthioadenosine + Spermidine (R01920, EC 2.5.1.16). Catalysed by spermidine synthase: H4K34_05130, H4K34_15765.

## Reaction sequence 54
(1) Propanoyl-CoA <=> (S)-Methylmalonyl-CoA. ATP + Propanoyl-CoA + HCO3- <=> ADP + Orthophosphate + (S)-Methylmalonyl-CoA (R01859, EC 6.4.1.3). Catalysed by propionyl-CoA carboxylase beta subunit: H4K34_09485.
(2) (S)-Methylmalonyl-CoA <=> (R)-Methylmalonyl-CoA. (R)-Methylmalonyl-CoA <=> (S)-Methylmalonyl-CoA (R02765, EC 5.1.99.1). Catalysed by methylmalonyl-CoA/ethylmalonyl-CoA epimerase: mce (H4K34_07145).
(3) (R)-Methylmalonyl-CoA <=> Succinyl-CoA (R00833, EC 5.4.99.2). Catalysed by methylmalonyl-CoA mutase: H4K34_03105, scpA (H4K34_03110).

## Reaction sequence 55 (genes listed for only part of it)
(1) D-Glucose 1-phosphate <=> UDP-glucose. Reaction R00289. No gene is listed for this step.
(2) UDP-glucose <=> Amylose. UDP-glucose + Amylose <=> UDP + Amylose (R00292, EC 2.4.1.11). Catalysed by glycogen synthase: H4K34_11825.
(3) From the substrate of step 1: D-Glucose 1-phosphate <=> ADP-glucose. Reaction R00948. No gene is listed for this step.
(4) ADP-glucose <=> Amylose. ADP-glucose + Amylose <=> ADP + Amylose (R02421, EC 2.4.1.21). Catalysed by starch synthase: H4K34_09625.
(5) Amylose <=> Starch (R02110, EC 2.4.1.18). Catalysed by 1,4-alpha-glucan branching enzyme: glgB (H4K34_13605).

## Reaction sequence 56 (genes listed for only part of it)
(1) 3-Phospho-D-glycerate <=> 3-Phosphonooxypyruvate. 3-Phospho-D-glycerate + NAD+ <=> 3-Phosphonooxypyruvate + NADH + H+ (R01513, EC 1.1.1.95). Catalysed by D-3-phosphoglycerate dehydrogenase / 2-oxoglutarate reductase: H4K34_00855, H4K34_04155.
(2) 3-Phosphonooxypyruvate <=> O-Phospho-L-serine. O-Phospho-L-serine + 2-Oxoglutarate <=> 3-Phosphonooxypyruvate + L-Glutamate (R04173, EC 2.6.1.52). Catalysed by phosphoserine aminotransferase: serC (H4K34_04160).
(3) O-Phospho-L-serine <=> L-Serine. Reaction R00582. No gene is listed for this step.

## Reaction sequence 57 (genes listed for only part of it)
(1) Lycopene <=> delta-Carotene. Reaction R06963. No gene is listed for this step.
(2) delta-Carotene <=> alpha-Carotene (R06962, EC 5.5.1.19). Catalysed by lycopene beta-cyclase: H4K34_16380.
(3) alpha-Carotene <=> Zeinoxanthin. alpha-Carotene + 2 Reduced ferredoxin + H+ + Oxygen <=> Zeinoxanthin + 2 Oxidized ferredoxin + H2O (R07530, EC 1.14.15.24). Catalysed by beta-carotene 3-hydroxylase: H4K34_00080.
(4) Zeinoxanthin <=> Lutein. Reaction R07531. No gene is listed for this step.

## Further reactions
  (S)-3-Hydroxyhexadecanoyl-CoA <=> 3-Oxopalmitoyl-CoA. (S)-3-Hydroxyhexadecanoyl-CoA + NAD+ <=> 3-Oxopalmitoyl-CoA + NADH + H+ (R04737, EC 1.1.1.35). Catalysed by 3-hydroxyacyl-CoA dehydrogenase: H4K34_12805.
  3-Oxopalmitoyl-CoA <=> Tetradecanoyl-CoA + Acetyl-CoA. Tetradecanoyl-CoA + Acetyl-CoA <=> CoA + 3-Oxopalmitoyl-CoA (R03991, EC 2.3.1.16). Catalysed by acetyl-CoA acyltransferase: H4K34_12815.
  (S)-3-Hydroxytetradecanoyl-CoA <=> 3-Oxotetradecanoyl-CoA. (S)-3-Hydroxytetradecanoyl-CoA + NAD+ <=> 3-Oxotetradecanoyl-CoA + NADH (R04739, EC 1.1.1.35). Catalysed by 3-hydroxyacyl-CoA dehydrogenase: H4K34_12805.
  3-Oxotetradecanoyl-CoA <=> Lauroyl-CoA + Acetyl-CoA. Lauroyl-CoA + Acetyl-CoA <=> CoA + 3-Oxotetradecanoyl-CoA (R03858, EC 2.3.1.16). Catalysed by acetyl-CoA acyltransferase: H4K34_12815.
  (S)-3-Hydroxydodecanoyl-CoA <=> 3-Oxododecanoyl-CoA. (S)-3-Hydroxydodecanoyl-CoA + NAD+ <=> 3-Oxododecanoyl-CoA + NADH + H+ (R04741, EC 1.1.1.35). Catalysed by 3-hydroxyacyl-CoA dehydrogenase: H4K34_12805.
  3-Oxododecanoyl-CoA <=> Decanoyl-CoA + Acetyl-CoA. Decanoyl-CoA + Acetyl-CoA <=> CoA + 3-Oxododecanoyl-CoA (R04742, EC 2.3.1.16). Catalysed by acetyl-CoA acyltransferase: H4K34_12815.
  (S)-Hydroxydecanoyl-CoA <=> 3-Oxodecanoyl-CoA. (S)-Hydroxydecanoyl-CoA + NAD+ <=> 3-Oxodecanoyl-CoA + NADH + H+ (R04743, EC 1.1.1.35). Catalysed by 3-hydroxyacyl-CoA dehydrogenase: H4K34_12805.
  3-Oxodecanoyl-CoA <=> Octanoyl-CoA + Acetyl-CoA. Octanoyl-CoA + Acetyl-CoA <=> CoA + 3-Oxodecanoyl-CoA (R03778, EC 2.3.1.16). Catalysed by acetyl-CoA acyltransferase: H4K34_12815.
  (S)-3-Hydroxyoctanoyl-CoA <=> 3-Oxooctanoyl-CoA. (S)-3-Hydroxyoctanoyl-CoA + NAD+ <=> 3-Oxooctanoyl-CoA + NADH + H+ (R04745, EC 1.1.1.35). Catalysed by 3-hydroxyacyl-CoA dehydrogenase: H4K34_12805.
  3-Oxooctanoyl-CoA <=> Hexanoyl-CoA + Acetyl-CoA. Hexanoyl-CoA + Acetyl-CoA <=> CoA + 3-Oxooctanoyl-CoA (R04747, EC 2.3.1.16). Catalysed by acetyl-CoA acyltransferase: H4K34_12815.
  (S)-Hydroxyhexanoyl-CoA <=> 3-Oxohexanoyl-CoA. (S)-Hydroxyhexanoyl-CoA + NAD+ <=> 3-Oxohexanoyl-CoA + NADH + H+ (R04748, EC 1.1.1.35). Catalysed by 3-hydroxyacyl-CoA dehydrogenase: H4K34_12805.
  3-Oxohexanoyl-CoA <=> Butanoyl-CoA + Acetyl-CoA. Acetyl-CoA + Butanoyl-CoA <=> CoA + 3-Oxohexanoyl-CoA (R01177, EC 2.3.1.16, 2.3.1.9). Catalysed by acetyl-CoA C-acetyltransferase: H4K34_01330; acetyl-CoA acyltransferase: H4K34_12815.
  Crotonoyl-CoA <=> (S)-3-Hydroxybutanoyl-CoA. (S)-3-Hydroxybutanoyl-CoA <=> Crotonoyl-CoA + H2O (R03026, EC 4.2.1.150). Catalysed by short-chain-enoyl-CoA hydratase: H4K34_08535.
  (S)-3-Hydroxybutanoyl-CoA <=> Acetoacetyl-CoA. (S)-3-Hydroxybutanoyl-CoA + NAD+ <=> Acetoacetyl-CoA + NADH + H+ (R01975, EC 1.1.1.35). Catalysed by 3-hydroxyacyl-CoA dehydrogenase: H4K34_12805.
  3-Oxopropanoate <=> 3-Hydroxypropanoate. 3-Hydroxypropanoate + NADP+ <=> 3-Oxopropanoate + NADPH + H+ (R09289, EC 1.1.1.-). Catalysed by 3-hydroxy acid dehydrogenase / malonic semialdehyde reductase: H4K34_06310.
  2-Hydroxymuconate semialdehyde <=> 2-Hydroxymuconate. 2-Hydroxymuconate semialdehyde + NAD+ + H2O <=> 2-Hydroxymuconate + NADH + H+ (R02762, EC 1.2.1.85). Catalysed by aminomuconate-semialdehyde/2-hydroxymuconate-6-semialdehyde dehydrogenase: H4K34_09055.
  2-Hydroxy-5-methyl-cis,cis-muconic semialdehyde <=> 2-Hydroxy-5-methyl-cis,cis-muconate. 2-Hydroxy-5-methyl-cis,cis-muconic semialdehyde + NAD+ + H2O <=> 2-Hydroxy-5-methyl-cis,cis-muconate + NADH + H+ (R05353, EC 1.2.1.85). Catalysed by aminomuconate-semialdehyde/2-hydroxymuconate-6-semialdehyde dehydrogenase: H4K34_09055.
  3-Oxo-OPC8-CoA <=> OPC6-CoA. OPC6-CoA + Acetyl-CoA <=> CoA + 3-Oxo-OPC8-CoA (R07891, EC 2.3.1.16). Catalysed by acetyl-CoA acyltransferase: H4K34_12815.
  3-Oxo-OPC6-CoA <=> OPC4-CoA. OPC4-CoA + Acetyl-CoA <=> CoA + 3-Oxo-OPC6-CoA (R07895, EC 2.3.1.16). Catalysed by acetyl-CoA acyltransferase: H4K34_12815.
  3-Oxo-OPC4-CoA <=> (+)-7-Isojasmonic acid CoA. (+)-7-Isojasmonic acid CoA + Acetyl-CoA <=> CoA + 3-Oxo-OPC4-CoA (R07899, EC 2.3.1.16). Catalysed by acetyl-CoA acyltransferase: H4K34_12815.
  Pyruvate <=> Oxaloacetate. ATP + Pyruvate + HCO3- <=> ADP + Orthophosphate + Oxaloacetate (R00344, EC 6.4.1.1). Catalysed by pyruvate carboxylase: H4K34_14465.
  (2S)-Ethylmalonyl-CoA <=> (2R)-Ethylmalonyl-CoA (R09979, EC 5.1.99.1). Catalysed by methylmalonyl-CoA/ethylmalonyl-CoA epimerase: mce.
  2-Oxoglutarate <=> L-Glutamate. L-Glutamate + NADP+ + H2O <=> 2-Oxoglutarate + Ammonia + NADPH + H+ (R00248, EC 1.4.1.4). Catalysed by glutamate dehydrogenase (NADP+): gdhA (H4K34_07665).
  D-Erythrose 4-phosphate + Glycerone phosphate <=> Sedoheptulose 1,7-bisphosphate. Sedoheptulose 1,7-bisphosphate <=> Glycerone phosphate + D-Erythrose 4-phosphate (R01829, EC 4.1.2.13). Catalysed by fructose-bisphosphate aldolase, class I: H4K34_03225.
  (S)-3-Methyl-2-oxopentanoic acid <=> L-Isoleucine. L-Isoleucine + 2-Oxoglutarate <=> (S)-3-Methyl-2-oxopentanoic acid + L-Glutamate (R02199, EC 2.6.1.42). Catalysed by branched-chain amino acid aminotransferase: H4K34_13490, H4K34_13810, H4K34_16930.
  5-Oxopentanoate <=> Glutarate. 5-Oxopentanoate + NAD+ + H2O <=> Glutarate + NADH + H+ (R02401, EC 1.2.1.20). Catalysed by succinate-semialdehyde dehydrogenase / glutarate-semialdehyde dehydrogenase: H4K34_17540.
  (S)-2-Hydroxyglutarate <=> 2-Oxoglutarate. (S)-2-Hydroxyglutarate + Quinone <=> 2-Oxoglutarate + Hydroquinone (R12217, EC 1.1.5.13). Catalysed by (S)-2-hydroxyglutarate dehydrogenase: lhgO (H4K34_02325).
  Glutaryl-CoA <=> Crotonoyl-CoA. Glutaryl-CoA + Electron-transferring flavoprotein <=> Crotonoyl-CoA + Reduced electron-transferring flavoprotein + CO2 (R02488, EC 1.3.8.6). Catalysed by glutaryl-CoA dehydrogenase: H4K34_10405.
  L-2-Aminoadipate 6-semialdehyde <=> L-2-Aminoadipate (R13037). Catalysed by L-aminoadipate-semialdehyde dehydrogenase: H4K34_08330.
  alpha-D-Glucose 6-phosphate <=> beta-D-Glucose 6-phosphate (R02739, EC 5.3.1.9). Catalysed by glucose-6-phosphate isomerase: pgi; glucose/mannose-6-phosphate isomerase: H4K34_08795.
  Uridine <=> alpha-D-Ribose 1-phosphate. Uridine + Orthophosphate <=> Uracil + alpha-D-Ribose 1-phosphate (R01876, EC 2.4.2.3). Catalysed by uridine phosphorylase: H4K34_14095.
  Thiamin monophosphate <=> Thiamin diphosphate. ATP + Thiamin monophosphate <=> ADP + Thiamin diphosphate (R00617, EC 2.7.4.16). Catalysed by thiamine-monophosphate kinase: thiL (H4K34_10065).
  2-Methoxy-6-all-trans-polyprenyl-1,4-benzoquinol <=> 5-Methoxy-2-methyl-3-(all-trans-polyprenyl)benzene-1,4-diol. S-Adenosyl-L-methionine + 2-Methoxy-6-all-trans-polyprenyl-1,4-benzoquinol <=> S-Adenosyl-L-homocysteine + 5-Methoxy-2-methyl-3-(all-trans-polyprenyl)benzene-1,4-diol (R09737, EC 2.1.1.201). Catalysed by demethylmenaquinone methyltransferase / 2-methoxy-6-polyprenyl-1,4-benzoquinol methylase: ubiE.
  Cob(II)yrinate a,c diamide <=> Adenosyl cobyrinate a,c diamide. 2 ATP + 2 Cob(II)yrinate a,c diamide + [Reduced NADPH---hemoprotein reductase] <=> 2 Triphosphate + 2 Adenosyl cobyrinate a,c diamide + [Oxidized NADPH---hemoprotein reductase] (R12184, EC 2.5.1.17). Catalysed by cob(I)alamin adenosyltransferase: H4K34_08885.
  Dimethylbenzimidazole <=> N1-(5-Phospho-alpha-D-ribosyl)-5,6-dimethylbenzimidazole. Nicotinate D-ribonucleotide + Dimethylbenzimidazole <=> Nicotinate + N1-(5-Phospho-alpha-D-ribosyl)-5,6-dimethylbenzimidazole + H+ (R04148, EC 2.4.2.21). Catalysed by nicotinate-nucleotide--dimethylbenzimidazole phosphoribosyltransferase: H4K34_17515.
  3,4-Dihydroxy-L-phenylalanine <=> 4,5-seco-Dopa. 3,4-Dihydroxy-L-phenylalanine + Oxygen <=> 4,5-seco-Dopa (R08836, EC 1.13.11.-). Catalysed by 4,5-DOPA dioxygenase extradiol: ygiD (H4K34_00285).
  Coproporphyrin III <=> Fe-coproporphyrin III. Fe-coproporphyrin III + 2 H+ <=> Coproporphyrin III + Fe2+ (R11329, EC 4.99.1.9). Catalysed by protoporphyrin/coproporphyrin ferrochelatase: hemH.
  Glycine <=> Iminoglycine. Glycine + Oxygen <=> Iminoglycine + Hydrogen peroxide (R07463, EC 1.4.3.19). Catalysed by glycine oxidase: H4K34_06045.
  (2S,3R)-3-Hydroxybutane-1,2,3-tricarboxylate <=> Succinate. (2S,3R)-3-Hydroxybutane-1,2,3-tricarboxylate <=> Pyruvate + Succinate (R00409, EC 4.1.3.30). Catalysed by isocitrate/methylisocitrate lyase: aceA.
  L-Leucine <=> 4-Methyl-2-oxopentanoate. L-Leucine + 2-Oxoglutarate <=> 4-Methyl-2-oxopentanoate + L-Glutamate (R01090, EC 2.6.1.42). Catalysed by branched-chain amino acid aminotransferase: H4K34_13490, H4K34_13810, H4K34_16930.
  4-Methyl-2-oxopentanoate + Thiamin diphosphate <=> 3-Methyl-1-hydroxybutyl-ThPP + CO2 (R07601, EC 1.2.4.4). Catalysed by 2-oxoisovalerate dehydrogenase E1 component: H4K34_07900, H4K34_14600.
  3-Methyl-1-hydroxybutyl-ThPP + Enzyme N6-(lipoyl)lysine <=> [Dihydrolipoyllysine-residue (2-methylpropanoyl)transferase] S-(3-methylbutanoyl)dihydrolipoyllysine + Thiamin diphosphate (R07602, EC 1.2.4.4). Catalysed by 2-oxoisovalerate dehydrogenase E1 component: H4K34_07900, H4K34_14600.
  3-Methylcrotonyl-CoA <=> 3-Methylglutaconyl-CoA. ATP + 3-Methylcrotonyl-CoA + HCO3- <=> ADP + Orthophosphate + 3-Methylglutaconyl-CoA (R04138, EC 6.4.1.4). Catalysed by 3-methylcrotonyl-CoA carboxylase beta subunit: H4K34_16660.
  (S)-3-Hydroxy-3-methylglutaryl-CoA <=> Acetoacetate. (S)-3-Hydroxy-3-methylglutaryl-CoA <=> Acetyl-CoA + Acetoacetate (R01360, EC 4.1.3.4). Catalysed by hydroxymethylglutaryl-CoA lyase: H4K34_18010.
  D-Glyceraldehyde 3-phosphate + Pyruvate <=> 1-Deoxy-D-xylulose 5-phosphate. Pyruvate + D-Glyceraldehyde 3-phosphate <=> 1-Deoxy-D-xylulose 5-phosphate + CO2 (R05636, EC 2.2.1.7). Catalysed by 1-deoxy-D-xylulose-5-phosphate synthase: H4K34_07795.
  Oxaloacetate <=> L-Aspartate. L-Aspartate + 2-Oxoglutarate <=> Oxaloacetate + L-Glutamate (R00355, EC 2.6.1.1). Catalysed by aspartate aminotransferase: H4K34_03145, H4K34_15085.
  Coenzyme M 7-mercaptoheptanoylthreonine-phosphate heterodisulfide <=> Coenzyme B + Coenzyme M. Coenzyme M 7-mercaptoheptanoylthreonine-phosphate heterodisulfide + Dihydromethanophenazine <=> Coenzyme B + Coenzyme M + Methanophenazine (R04540, EC 1.8.98.1). Catalysed by heterodisulfide reductase subunit D: H4K34_16030.
  Anthraniloyl-CoA <=> 2-Methylquinolin-4-ol. Anthraniloyl-CoA + 2 Malonyl-CoA <=> 2-Methylquinolin-4-ol + 3 CO2 + 3 CoA (R12049, EC 2.3.1.-). Catalysed by acyl carrier protein: H4K34_08450.
  Nitrous oxide <=> Nitrogen. Nitrogen + 2 Ferricytochrome c + H2O <=> Nitrous oxide + 2 Ferrocytochrome c + 2 H+ (R02804, EC 1.7.2.4). Catalysed by nitrous-oxide reductase: nosZ (H4K34_05245).
  Acetate <=> Acetyl-CoA. ATP + Acetate + CoA <=> AMP + Diphosphate + Acetyl-CoA (R00235, EC 6.2.1.1). Catalysed by acetyl-CoA synthetase: acs (H4K34_12890).
  5,10-Methylenetetrahydrofolate <=> 5-Methyltetrahydrofolate. 5-Methyltetrahydrofolate + NAD+ <=> 5,10-Methylenetetrahydrofolate + NADH + H+ (R07168, EC 1.5.1.54). Catalysed by methylenetetrahydrofolate reductase (NADH): metF (H4K34_13520).
  2-Oxo-3-hydroxy-4-phosphobutanoate <=> O-Phospho-4-hydroxy-L-threonine. O-Phospho-4-hydroxy-L-threonine + 2-Oxoglutarate <=> 2-Oxo-3-hydroxy-4-phosphobutanoate + L-Glutamate (R05085, EC 2.6.1.52). Catalysed by phosphoserine aminotransferase: serC.
  3-Amino-2-oxopropyl phosphate <=> Pyridoxine phosphate. 3-Amino-2-oxopropyl phosphate + 1-Deoxy-D-xylulose 5-phosphate <=> Pyridoxine phosphate + Orthophosphate + 2 H2O (R05838, EC 2.6.99.2). Catalysed by pyridoxine 5-phosphate synthase: H4K34_06160.
  Pyridoxine phosphate <=> Pyridoxal phosphate. Pyridoxine phosphate + Oxygen <=> Hydrogen peroxide + Pyridoxal phosphate (R00278, EC 1.4.3.5). Catalysed by pyridoxamine 5'-phosphate oxidase: pdxH (H4K34_16940).
  IMP <=> Inosine. IMP + H2O <=> Inosine + Orthophosphate (R01126, EC 3.1.3.5). Catalysed by 5'/3'-nucleotidase: surE (H4K34_02965).
  AMP <=> Adenosine. AMP + H2O <=> Adenosine + Orthophosphate (R00183, EC 3.1.3.5). Catalysed by 5'/3'-nucleotidase: surE.

Name of this pathway: Metabolic pathways - Croceimicrobium hydrocarbonivorans
KEGG pathway chyd01100
